Demand in an organism or community that the file does not name
Subsystem of iRJ1321_auto (svooss/iSO1949_N_oceanica-GEM), a genome-scale metabolic model of an organism or community that the file does not name. It holds 3 reactions.

Boundary reactions, chloroplast, leaves the system: Proton; Oxygen.

Boundary reactions, mitochondrion, leaves the system: Proton.